ethylene biosynthesis V (engineered) in Eubacterium ventriosum ATCC 27560
Subsystem of Generated by homology with MetaCyc database (JunGeng/Microbiota-D3), a genome-scale metabolic model of Eubacterium ventriosum ATCC 27560. It holds 4 reactions and 7 genes.

1. citrate synthase, EC 2.3.3.16, 2.3.3.1
   acetyl-CoA + oxaloacetate + H2O => citrate + coenzyme A + H+  (system)
   Genes: NQ558_RS05885 or NQ558_RS06635 or NQ558_RS11215

2. 2,3-bisphosphoglycerate-independent phosphoglycerate mutase;2,3-bisphosphoglycerate-dependent phosphoglycerate mutase;cofactor-independent phosphoglycerate mutase, EC 5.4.2.12
   2-phospho-D-glycerate <=> 3-phospho-D-glycerate  (system)
   Genes: gpmI or NQ558_RS10675

3. enolase;phosphoglycerate enolase;phosphopyruvate hydratase, EC 4.2.1.11
   2-phospho-D-glycerate <=> phosphoenolpyruvate + H2O  (system)
   Genes: eno or eno

4. isocitrate dehydrogenase;NADP-dependent isocitrate dehydrogenase;NADP+-dependent isocitrate dehydrogenase, EC 1.1.1.42
   NADP+ + D-threo-isocitrate <=> 2-oxoglutarate + CO2 + NADPH  (system)
   Genes: NQ558_RS07795

Genes: NQ558_RS05885, NQ558_RS06635, NQ558_RS11215, gpmI, NQ558_RS10675, eno, NQ558_RS07795